Valine, leucine and isoleucine degradation - Methylobacterium sp. CLZ
KEGG pathway mecl00280
Organism: Methylobacterium sp. CLZ (Prokaryotes > Bacteria > Alphaproteobacteria > Methylobacterium)
Genes are placed on KEGG's reference pathway by orthology. The organism may not use every step.
Only part of this genome's gene assignments is listed here.
Class: Metabolism > Amino acid metabolism

Propanoyl-CoA metabolism, propanoyl-CoA => succinyl-CoA (module M00741, complete in this genome)
1. Propanoyl-CoA => (S)-Methylmalonyl-CoA. ATP + Propanoyl-CoA + HCO3- <=> ADP + Orthophosphate + (S)-Methylmalonyl-CoA (R01859, EC 6.4.1.3). Catalysed by propionyl-CoA carboxylase alpha subunit: CLZ_13720; propionyl-CoA carboxylase beta subunit: CLZ_01510.
2. (S)-Methylmalonyl-CoA <=> (R)-Methylmalonyl-CoA. (R)-Methylmalonyl-CoA <=> (S)-Methylmalonyl-CoA (R02765, EC 5.1.99.1). Catalysed by methylmalonyl-CoA/ethylmalonyl-CoA epimerase: mce (CLZ_04730).
3. (R)-Methylmalonyl-CoA <=> Succinyl-CoA (R00833, EC 5.4.99.2). Catalysed by methylmalonyl-CoA mutase: CLZ_10850, scpA (CLZ_24055).

Further reactions
* Enzyme N6-(dihydrolipoyl)lysine => Enzyme N6-(lipoyl)lysine. Enzyme N6-(dihydrolipoyl)lysine + NAD+ <=> Enzyme N6-(lipoyl)lysine + NADH + H+ (R07618, EC 1.8.1.4). Catalysed by dihydrolipoyl dehydrogenase: CLZ_07350, lpdA (CLZ_12760).
* 2-Methylbut-2-enoyl-CoA => (2S,3S)-3-Hydroxy-2-methylbutanoyl-CoA. (2S,3S)-3-Hydroxy-2-methylbutanoyl-CoA <=> 2-Methylbut-2-enoyl-CoA + H2O (R04204, EC 4.2.1.17). Catalysed by 3-hydroxyacyl-CoA dehydrogenase / enoyl-CoA hydratase / 3-hydroxybutyryl-CoA epimerase: CLZ_14960.
* (2S,3S)-3-Hydroxy-2-methylbutanoyl-CoA <=> 2-Methylacetoacetyl-CoA. (2S,3S)-3-Hydroxy-2-methylbutanoyl-CoA + NAD+ <=> 2-Methylacetoacetyl-CoA + NADH + H+ (R04203, EC 1.1.1.35). Catalysed by 3-hydroxyacyl-CoA dehydrogenase / enoyl-CoA hydratase / 3-hydroxybutyryl-CoA epimerase: CLZ_14960.
* 2-Methylprop-2-enoyl-CoA => (S)-3-Hydroxyisobutyryl-CoA. 2-Methylprop-2-enoyl-CoA + H2O <=> (S)-3-Hydroxyisobutyryl-CoA (R04224, EC 4.2.1.17). Catalysed by 3-hydroxyacyl-CoA dehydrogenase / enoyl-CoA hydratase / 3-hydroxybutyryl-CoA epimerase: CLZ_14960.
* Methylmalonate => (R)-Methylmalonyl-CoA. Methylmalonate + CoA + ATP <=> (R)-Methylmalonyl-CoA + AMP + Diphosphate (R03383, EC 6.2.1.-). Catalysed by malonyl-CoA/methylmalonyl-CoA synthetase: CLZ_03685.
* 3-Methylcrotonyl-CoA <=> 3-Hydroxyisovaleryl-CoA. 3-Hydroxyisovaleryl-CoA <=> 3-Methylcrotonyl-CoA + H2O (R04137, EC 4.2.1.17). Catalysed by 3-hydroxyacyl-CoA dehydrogenase / enoyl-CoA hydratase / 3-hydroxybutyryl-CoA epimerase: CLZ_14960.
* Acetoacetate <=> Acetoacetyl-CoA. Succinyl-CoA + Acetoacetate <=> Succinate + Acetoacetyl-CoA (R00410, EC 2.8.3.5). Catalysed by 3-oxoacid CoA-transferase subunit A: CLZ_13365; 3-oxoacid CoA-transferase subunit B: CLZ_13370.

Modules complete in this genome
* Propanoyl-CoA metabolism, propanoyl-CoA => succinyl-CoA (M00741)
